Reactions with no subsystem in Klebsiella aerogenes (part 3 of 4)
Subsystem of Enterobacter aerogenes (ChildrenGutMicrobialGEMs), a genome-scale metabolic model of Klebsiella aerogenes. It holds 639 reactions.

reaction | equation | compartment | EC | gene rule | PMID
rxn08806: Lysophospholipase L1 (2-acylglycerophosphoethanolamine, n-C16:0) (periplasm) | H2O + 1-Acyl-sn-glycero-3-phosphoethanolamine hexadecanoyl <-> H+ + Glycerophosphoethanolamine + Palmitate | cyrosol | 3.1.1.5 | - | -
rxn08841: Lysophospholipase L2 (2-acylglycerophosphoethanolamine, n-C16:0) | H2O + 2-Acyl-sn-glycero-3-phosphoethanolamine (n-C16:0) <-> H+ + Glycerophosphoethanolamine + Palmitate | cyrosol | 3.1.1.5 | - | -
rxn08848: Lysophospholipase L2 (2-acylglycerophosphoglycerol, n-C16:0) | H2O + 2-Acyl-sn-glycero-3-phosphoglycerol hexadecanoyl <-> H+ + Glycerophosphoglycerol + Palmitate | cyrosol | 3.1.1.5 | - | -
rxn08813: Lysophospholipase L1 (2-acylglycerophosphoglycerol, n-C16:0) (periplasm) | H2O + 1-Acyl-sn-glycero-3-phosphoglycerol hexadecanoyl <-> H+ + Glycerophosphoglycerol + Palmitate | cyrosol | 3.1.1.5 | - | -
rxn10162: Hexadecanoate transport via proton symport | H+ [extracellular] + Palmitate [extracellular] <-> H+ [cyrosol] + Palmitate [cyrosol] | several | - | - | -
rxn08815: Lysophospholipase L1 (2-acylglycerophosphoglycerol, n-C18:0) (periplasm) | H2O + 1-Acyl-sn-glycero-3-phosphoglycerol octadecanoyl <-> H+ + Glycerophosphoglycerol + ocdca | cyrosol | 3.1.1.5 | - | -
rxn08850: Lysophospholipase L2 (2-acylglycerophosphoglycerol, n-C18:0) | H2O + 2-Acyl-sn-glycero-3-phosphoglycerol octadecanoyl <-> H+ + Glycerophosphoglycerol + ocdca | cyrosol | 3.1.1.5 | - | -
rxn10161: Octadecanoate transport via proton symport | H+ [extracellular] + ocdca [extracellular] <-> H+ [cyrosol] + ocdca [cyrosol] | several | - | - | -
rxn09449: fatty-acid--CoA ligase (octadecanoate) | H+ + ATP + CoA + ocdca -> PPi + AMP + strcoa | cyrosol | 6.2.1.3 | - | -
rxn10213: stearoyl-1-acylglycerol-3-phosphate O-acyltransferase | 1-octadecanoyl-sn-glycerol 3-phosphate + strcoa -> CoA + 1,2-dioctadecanoyl-sn-glycerol 3-phosphate | cyrosol | 2.3.1.51 | - | -
rxn08311: CDP-diacylglycerol synthetase (n-C18:0) | CTP + 1,2-dioctadecanoyl-sn-glycerol 3-phosphate <-> PPi + CDP-1,2-dioctadecanoylglycerol | cyrosol | 2.7.7.41 | - | -
rxn08204: CDP-Diacylglycerol pyrophostatase (n-C18:0) | H2O + CDP-1,2-dioctadecanoylglycerol -> CMP + 1,2-dioctadecanoyl-sn-glycerol 3-phosphate | cyrosol | 3.6.1.26 | - | -
rxn08299: diacylglycerol kinase (n-C18:0) | ATP + 1,2-Diacyl-sn-glycerol dioctadecanoyl <-> ADP + 1,2-dioctadecanoyl-sn-glycerol 3-phosphate | cyrosol | 2.7.1.107 | - | -
rxn09210: Phosphatidylserine syntase (n-C18:0) | L-Serine + CDP-1,2-dioctadecanoylglycerol -> H+ + CMP + phosphatidylserine dioctadecanoyl | cyrosol | 2.7.8.8 | - | -
rxn09202: Phosphatidylserine decarboxylase (n-C18:0) | 2 H+ + phosphatidylserine dioctadecanoyl <-> CO2 + phosphatidylethanolamine dioctadecanoyl | cyrosol | 4.1.1.65 | - | -
rxn08843: Lysophospholipase L2 (2-acylglycerophosphoethanolamine, n-C18:0) | H2O + 2-Acyl-sn-glycero-3-phosphoethanolamine (n-C18:0) <-> H+ + Glycerophosphoethanolamine + ocdca | cyrosol | 3.1.1.5 | - | -
rxn08838: Lysophospholipase L2 (2-acylglycerophosphoethanolamine, n-C12:0) | H2O + 2-Acyl-sn-glycero-3-phosphoethanolamine dodecanoyl <-> H+ + Glycerophosphoethanolamine + ddca | cyrosol | 3.1.1.5 | - | -
rxn08842: Lysophospholipase L2 (2-acylglycerophosphoethanolamine, n-C16:1) | H2O + 2-Acyl-sn-glycero-3-phosphoethanolamine hexadec-9-enoyl <-> H+ + hexadecenoate + Glycerophosphoethanolamine | cyrosol | 3.1.1.5 | - | -
rxn08804: Lysophospholipase L1 (2-acylglycerophosphoethanolamine, n-C14:0) (periplasm) | H2O + 1-Acyl-sn-glycero-3-phosphoethanolamine tetradecanoyl <-> H+ + Glycerophosphoethanolamine + Myristic acid | cyrosol | 3.1.1.5 | - | -
rxn08839: Lysophospholipase L2 (2-acylglycerophosphoethanolamine, n-C14:0) | H2O + 2-Acyl-sn-glycero-3-phosphoethanolamine tetradecanoyl <-> H+ + Glycerophosphoethanolamine + Myristic acid | cyrosol | 3.1.1.5 | - | -
rxn05736: fatty-acid--CoA ligase (tetradecanoate) | H+ + ATP + CoA + Myristic acid -> PPi + AMP + Myristoyl-CoA | cyrosol | 6.2.1.3 | - | -
rxn08811: Lysophospholipase L1 (2-acylglycerophosphoglycerol, n-C14:0) (periplasm) | H2O + 1-Acyl-sn-glycero-3-phosphoglycerol tetradecanoyl <-> H+ + Glycerophosphoglycerol + Myristic acid | cyrosol | 3.1.1.5 | - | -
rxn08810: Lysophospholipase L1 (2-acylglycerophosphoglycerol, n-C12:0) (periplasm) | H2O + 1-Acyl-sn-glycero-3-phosphoglycerol dodecanoyl <-> H+ + Glycerophosphoglycerol + ddca | cyrosol | 3.1.1.5 | - | -
rxn08845: Lysophospholipase L2 (2-acylglycerophosphoglycerol, n-C12:0) | H2O + 2-Acyl-sn-glycero-3-phosphoglycerol dodecanoyl <-> H+ + Glycerophosphoglycerol + ddca | cyrosol | 3.1.1.5 | - | -
rxn08849: Lysophospholipase L2 (2-acylglycerophosphoglycerol, n-C16:1) | H2O + 2-Acyl-sn-glycero-3-phosphoglycerol hexadec-9-enoyl <-> H+ + Glycerophosphoglycerol + hexadecenoate | cyrosol | 3.1.1.5 | - | -
rxn08846: Lysophospholipase L2 (2-acylglycerophosphoglycerol, n-C14:0) | H2O + 2-Acyl-sn-glycero-3-phosphoglycerol tetradecanoyl <-> H+ + Glycerophosphoglycerol + Myristic acid | cyrosol | 3.1.1.5 | - | -
rxn10163: Tetradecanoate transport via proton symport | H+ [extracellular] + Myristic acid [extracellular] <-> H+ [cyrosol] + Myristic acid [cyrosol] | several | - | - | -
rxn09450: fatty-acid--CoA ligase (hexadecenoate), peroxisomal | H+ + ATP + CoA + hexadecenoate -> PPi + AMP + Hexadecenoyl-CoA | cyrosol | 6.2.1.3 | - | -
rxn09448: fatty-acid--CoA ligase (octadecenoate) | H+ + ATP + CoA + octadecenoate -> PPi + AMP + Octadecenoyl-CoA | cyrosol | 6.2.1.3 | - | -
rxn08088: 1-octadecanoyl-sn-glycerol 3-phosphate O-acyltransferase (n-C18:0) | Octadecanoyl-ACP + 1-octadecanoyl-sn-glycerol 3-phosphate -> ACP + 1,2-dioctadecanoyl-sn-glycerol 3-phosphate | cyrosol | 2.3.1.51 | - | -
rxn08086: 1-hexadecanoyl-sn-glycerol 3-phosphate O-acyltransferase (n-C16:0) | 1-hexadecanoyl-sn-glycerol 3-phosphate + Palmitoyl-ACP -> ACP + 1,2-dihexadecanoyl-sn-glycerol 3-phosphate | cyrosol | 2.3.1.51 | - | -
rxn05410: 4-methyl-3-oxo-pentanoyl-ACP:NADP+ oxidoreductase | H+ + NADPH + 4-methyl-3-oxo-pentanoyl-ACP <-> NADP + 4-methyl-3-hydroxy-pentanoyl-ACP | cyrosol | 1.1.1.0 | - | -
rxn05536: Dipeptide transport via ABC system (met-ala) | ATP [cyrosol] + H2O [cyrosol] + met-L-ala-L [extracellular] -> H+ [cyrosol] + ADP [cyrosol] + met-L-ala-L [cyrosol] + Phosphate [cyrosol] | several | 3.A.1.5.- | - | -
rxn05168: L-Valine-ABC transport | ATP [cyrosol] + H2O [cyrosol] + L-Valine [extracellular] -> H+ [cyrosol] + ADP [cyrosol] + Phosphate [cyrosol] + L-Valine [cyrosol] | several | 3.6.3.22 | - | -
rxn05669: L-valine transport in via proton symport | H+ [extracellular] + L-Valine [extracellular] <-> H+ [cyrosol] + L-Valine [cyrosol] | several | - | - | -
rxn05544: Dipeptide transport via ABC system (ala-leu) | ATP [cyrosol] + H2O [cyrosol] + Ala-Leu [extracellular] -> H+ [cyrosol] + ADP [cyrosol] + Phosphate [cyrosol] + Ala-Leu [cyrosol] | several | 3.6.3.23 | - | -
rxn12643: aminopeptidase | H2O + Ala-Leu -> L-Alanine + L-Leucine | cyrosol | 3.4.13.18 | - | -
rxn05549: Deoxyribose transport via ABC system | ATP [cyrosol] + H2O [cyrosol] + Thyminose [extracellular] -> H+ [cyrosol] + ADP [cyrosol] + Phosphate [cyrosol] + Thyminose [cyrosol] | several | 3.6.3.17 | - | -
rxn12848: Gly-Cys ABC transporters | ATP [cyrosol] + H2O [cyrosol] + Gly-Cys [extracellular] -> ADP [cyrosol] + Phosphate [cyrosol] + Gly-Cys [cyrosol] | several | 3.A.1.5.- | - | -
rxn10125: NAD(P) transhydrogenase | 2 H+ [extracellular] + NADH [cyrosol] + NADP [cyrosol] <-> 2 H+ [cyrosol] + NAD [cyrosol] + NADPH [cyrosol] | several | 1.6.1.1 | - | -
rxn05614: L-methionine R-oxide transport via ABC system | ATP [cyrosol] + H2O [cyrosol] + L-methionine R-oxide [extracellular] -> H+ [cyrosol] + ADP [cyrosol] + Phosphate [cyrosol] + L-methionine R-oxide [cyrosol] | several | - | - | -
rxn09692: choline transport via proton symport | H+ [extracellular] + Choline [extracellular] <-> H+ [cyrosol] + Choline [cyrosol] | several | - | - | -
rxn01923: 2-Methylpropanoyl-CoA:oxygen 2,3-oxidoreductase | O2 + 2 Isobutyryl-CoA -> 2 H2O + 2 Methacrylyl-CoA | cyrosol | 1.3.99.2 | - | -
rxn05448: 10-methyl-trans-undec-2-enoyl-ACP:NAD+ oxidoreductase (A-specific) | H+ + NADH + 10-methyl-trans-undec-2-enoyl-ACP -> NAD + 10-methyl-undecanoyl-ACP | cyrosol | 1.3.1.0 | - | -
rxn05425: 10-methyl-undecanoyl-ACP:malonyl-[acyl-carrier-protein] C-acyltransferase (decarboxylating) | H+ + 10-methyl-undecanoyl-ACP + Malonyl-acyl-carrierprotein- -> CO2 + ACP + 12-methyl-3-oxo-tridecanoyl-ACP | cyrosol | 2.3.1.0 | - | -
rxn05426: 12-methyl-3-oxo-tridecanoyl-ACP:NADP+ oxidoreductase | H+ + NADPH + 12-methyl-3-oxo-tridecanoyl-ACP <-> NADP + 12-methyl-3-hydroxy-tridecanoyl-ACP | cyrosol | 1.1.1.0 | - | -
rxn05646: L-rhamnose transport via proton symport | H+ [extracellular] + L-Rhamnose [extracellular] <-> H+ [cyrosol] + L-Rhamnose [cyrosol] | several | - | - | -
rxn05187: Vitamin ABC transport | ATP [cyrosol] + H2O [cyrosol] + Vitamin B12 [extracellular] -> H+ [cyrosol] + ADP [cyrosol] + Phosphate [cyrosol] + Vitamin B12 [cyrosol] | several | - | - | -
rxn05316: INSt2r | H+ [extracellular] + Inosine [extracellular] <-> H+ [cyrosol] + Inosine [cyrosol] | several | - | - | -
rxn05621: methanesulfonate transport via ABC system | ATP [cyrosol] + H2O [cyrosol] + methanesulfonate [extracellular] -> H+ [cyrosol] + ADP [cyrosol] + Phosphate [cyrosol] + methanesulfonate [cyrosol] | several | - | - | -
rxn08468: FMNH2-dependent monooxygenase (methanesulfonate) | FMNH2 + O2 + methanesulfonate -> H2O + Sulfite + FMN + Formaldehyde | cyrosol | 1.14.14.34 | - | -
rxn05145: Orthophosphate-ABC transport | ATP [cyrosol] + H2O [cyrosol] + Phosphate [extracellular] <-> H+ [cyrosol] + ADP [cyrosol] + 2 Phosphate [cyrosol] | several | 3.6.3.27 | - | -
rxn05460: 3-Oxooctodecanoyl-ACP:malonyl-[acyl-carrier-protein] C-acyltransferase (decarboxylating) | H+ + hexadecanoyl-acp + Malonyl-acyl-carrierprotein- -> CO2 + ACP + 3-Oxooctodecanoyl-ACP | cyrosol | 2.3.1.0 | - | -
rxn05461: 3-Hydroxyoctodecanoyl-ACP:NADP+ oxidoreductase | H+ + NADPH + 3-Oxooctodecanoyl-ACP <-> NADP + 3-Hydroxyoctodecanoyl-ACP | cyrosol | 1.1.1.0 | - | -
rxn05507: arsenite transporter via uniport | Arsenite [cyrosol] <-> Arsenite [extracellular] | several | - | - | -
rxn05579: betaine (glycine betaine) transport in/out via proton symport | H+ [extracellular] + BET [extracellular] <-> H+ [cyrosol] + BET [cyrosol] | several | 2.A.1.6.- | - | -
rxn12851: Gly-Try ABC transporters | ATP [cyrosol] + H2O [cyrosol] + Gly-Tyr [extracellular] -> ADP [cyrosol] + Phosphate [cyrosol] + Gly-Tyr [cyrosol] | several | 3.A.1.5.- | - | -
rxn05153: Sulfate-ABC transport | ATP [cyrosol] + H2O [cyrosol] + Sulfate [extracellular] -> H+ [cyrosol] + ADP [cyrosol] + Phosphate [cyrosol] + Sulfate [cyrosol] | several | 3.6.3.25 | - | -
rxn09240: Sulfate adenyltransferase | ATP + H2O + GTP + Sulfate <-> PPi + Phosphate + GDP + APS | cyrosol | 2.7.7.4 | - | -
rxn05256: APSPTi | trdrd + APS -> Sulfite + AMP + trdox | cyrosol | 1.8.4.10 | - | -
rxn07438: peptide-methionine:thioredoxin-disulfide S-oxidoreductase | H2O + trdox + Peptide-L-methionine <-> trdrd + Peptide-L-methionine (R)-S-oxide | cyrosol | 1.8.4.12 | - | -
rxn05733: cysteine synthase (Thiosulfate) | H2S2O3 + O-Acetyl-L-serine + trdrd -> Acetate + Sulfite + L-Cysteine + trdox | cyrosol | 2.5.1.47 | - | -
rxn09296: hydrogen peroxide reductase (thioredoxin) | trdrd + H2O2 -> 2 H2O + trdox | cyrosol | 1.11.1.- | - | -
rxn05651: sulfate transport in via proton symport | H+ [extracellular] + Sulfate [extracellular] <-> H+ [cyrosol] + Sulfate [cyrosol] | several | 2.A.53.-.- | - | -
rxn10122: NADH dehydrogenase (ubiquinone-8 & 3.5 protons) | 4.5 H+ [cyrosol] + NADH [cyrosol] + Ubiquinone-8 [cyrosol] <-> 3.5 H+ [extracellular] + NAD [cyrosol] + Ubiquinol-8 [cyrosol] | several | 1.6.5.3 | - | -
rxn01103: 3-Phospho-D-glyceroyl phosphate phosphohydrolase | H2O + 1,3-Bisphospho-D-glycerate -> 2 H+ + Phosphate + 3-Phosphoglycerate | cyrosol | 3.6.1.7 | - | -
rxn05175: Spermidine-ABC transport | ATP [cyrosol] + H2O [cyrosol] + Spermidine [extracellular] -> H+ [cyrosol] + ADP [cyrosol] + Phosphate [cyrosol] + Spermidine [cyrosol] | several | 3.6.3.31 | - | -
rxn09264: Spermidine acetyltransferase | Acetyl-CoA + Spermidine -> H+ + CoA + N1-Acetylspermidine | cyrosol | 2.3.1.57 | - | -
rxn09265: Spermidine acetyltransferase (N8) | Acetyl-CoA + Spermidine -> H+ + CoA + N8-Acetylspermidine | cyrosol | 2.3.1.57 | - | -
rxn02971: 2-Oxo-2,5-dihydrofuran-5-acetate delta3-delat2-isomerase | Muconolactone <-> 3-oxoadipate-enol-lactone | cyrosol | 5.3.3.4 | - | -
rxn05958: S-(5-deoxy-D-ribos-5-yl)-L-homocysteine homocysteine-lyase | S-Ribosylhomocysteine -> Homocysteine + 4-5-dihydroxy-2-3-pentanedione | cyrosol | 4.4.1.21 | - | -
rxn00953: L-Serine hydro-lyase (adding homocysteine) | Homocysteine + L-Serine <-> H2O + Cystathionine | cyrosol | 4.2.1.22 | - | -
rxn00950: Cystathionine L-homocysteine-lyase (deaminating) | H2O + Cystathionine -> Homocysteine + Pyruvate + NH3 | cyrosol | 4.4.1.8 | - | -
rxn10060: NAD kinase (dTTP) | NAD + TTP <-> NADP + dTDP | cyrosol | 2.7.1.23 | - | -
rxn05149: Manganese-ABC transport | ATP [cyrosol] + H2O [cyrosol] + Mn2+ [extracellular] -> H+ [cyrosol] + ADP [cyrosol] + Phosphate [cyrosol] + Mn2+ [cyrosol] | several | 3.6.3.35 | - | -
rxn00206: Superoxide:superoxide oxidoreductase | 2 O2- -> O2 + H2O2 | cyrosol | 1.15.1.1 | - | -
rxn05656: sulfoacetate transport via ABC system | ATP [cyrosol] + H2O [cyrosol] + Sulfoacetate [extracellular] -> H+ [cyrosol] + ADP [cyrosol] + Phosphate [cyrosol] + Sulfoacetate [cyrosol] | several | - | - | -
rxn08471: FMNH2-dependent monooxygenase (sulfoacetate) | Sulfoacetate + FMNH2 + O2 -> H2O + Glyoxalate + Sulfite + FMN | cyrosol | - | - | -
rxn05734: aldehyde dehydrogenase (glyoxylate, NAD) | H2O + NAD + Glyoxalate <-> 2 H+ + NADH + Oxalate | cyrosol | - | - | -
rxn10945: EX_pro_L_e | L-Proline [extracellular] <-> L-Proline [cyrosol] | several | - | - | -
rxn09188: Proline dehydrogenase | L-Proline + FAD <-> 1-Pyrroline-5-carboxylate + FADH2 | cyrosol | 1.5.99.8 | - | -
rxn05221: Na+:proline symport | Na+ [extracellular] + L-Proline [extracellular] <-> Na+ [cyrosol] + L-Proline [cyrosol] | several | - | - | -
rxn05638: L-proline transport in via proton symport | H+ [extracellular] + L-Proline [extracellular] <-> H+ [cyrosol] + L-Proline [cyrosol] | several | - | - | -
rxn05500: L-arabinose transport via proton symport | H+ [extracellular] + L-Arabinose [extracellular] <-> H+ [cyrosol] + L-Arabinose [cyrosol] | several | - | - | -
rxn05649: D-serine transport in/out via proton symport | H+ [extracellular] + D-Serine [extracellular] <-> H+ [cyrosol] + D-Serine [cyrosol] | several | 2.A.3.1.- | - | -
rxn05158: sn-Glycerol ABC transport | ATP [cyrosol] + H2O [cyrosol] + Glycerol-3-phosphate [extracellular] -> H+ [cyrosol] + ADP [cyrosol] + Phosphate [cyrosol] + Glycerol-3-phosphate [cyrosol] | several | 3.6.3.20 | - | -
rxn05164: L-Histidine-ABC transport | ATP [cyrosol] + H2O [cyrosol] + L-Histidine [extracellular] -> H+ [cyrosol] + ADP [cyrosol] + Phosphate [cyrosol] + L-Histidine [cyrosol] | several | 3.6.3.21 | - | -
rxn05596: potassium transport out via proton antiport | H+ [extracellular] + K+ [cyrosol] <-> H+ [cyrosol] + K+ [extracellular] | several | 2.A.37.-.- | - | -
rxn05539: Dipeptide transport via ABC system (cgly) | ATP [cyrosol] + H2O [cyrosol] + Cys-Gly [extracellular] -> H+ [cyrosol] + ADP [cyrosol] + Phosphate [cyrosol] + Cys-Gly [cyrosol] | several | 3.6.3.23 | - | -
rxn10308: myristoyl-lipoteichoic acid synthesis (n=24), linked, N-acetylglucosamine substituted | 24 UDP-N-acetylglucosamine + Myristoyllipoteichoic acid (n=24), linked, unsubstituted <-> 24 UDP + Myristoyllipoteichoic acid (n=24), linked, N-acetyl-D-glucosamine | cyrosol | 2.7.8.- | - | -
rxn08840: Lysophospholipase L2 (2-acylglycerophosphoethanolamine, n-C14:1) | H2O + 2-Acyl-sn-glycero-3-phosphoethanolamine tetradec-7-enoyl -> H+ + Glycerophosphoethanolamine + tetradecenoate | cyrosol | 3.1.1.5 | - | -
rxn05249: FACOAL150(ISO) | H+ + ATP + CoA + fa3 -> PPi + AMP + fa3coa | cyrosol | 6.2.1.3 | - | -
rxn03409: Undecaprenyl-diphospho-N-acetylmuramoyl-(N-acetylglucosamine)- | ATP + Undecaprenyl-diphospho-N-acetylmuramoyl--N-acetylglucosamine-L-ala-D-glu-meso-2-6-diaminopimeloyl-D-ala-D-ala + NH3 -> H+ + ADP + Phosphate + Undecaprenyl-diphospho-N-acetylmuramoyl-(N-acetylglucosamine)-L-alanyl-D-glutaminyl-meso-2,6-diaminopimeloyl-D-alanyl-D-alanine | cyrosol | 6.3.1.2 | - | -
rxn03931 | H2O + DKDI -> H+ + DKH | cyrosol | 3.7.1.- | - | -
rxn03932: ATP:5-dehydro-2-deoxy-D-gluconate 6-phosphotransferase | ATP + DKH <-> ADP + DKHP | cyrosol | 2.7.1.92 | - | -
rxn10311: anteisoheptadecanoyl-lipoteichoic acid synthesis (n=24), linked, N-acetylglucosamine substituted | 24 UDP-N-acetylglucosamine + Anteisoheptadecanoyllipoteichoic acid (n=24), linked, unsubstituted <-> 24 UDP + Anteisoheptadecanoyllipoteichoic acid (n=24), linked, N-acetyl-D-glucosamine | cyrosol | 2.7.8.- | - | -
rxn05464: trans-Octodec-2-enoyl-ACP:NAD+ oxidoreductase (A-specific) | H+ + NADH + trans-Octodec-2-enoyl-ACP -> NAD + Octodecanoyl-ACP | cyrosol | 1.3.1.0 | - | -
rxn02113: 2-Acetolactate carboxy-lyase | H+ + ALCTT -> CO2 + ACTN | cyrosol | 4.1.1.5 | - | -
rxn01685: Acetoin:NAD+ oxidoreductase | NAD + ACTN <-> H+ + NADH + DTYL | cyrosol | 1.1.1.- | - | -
rxn05541: Dipeptide transport via ABC system (ala-glu) | ATP [cyrosol] + H2O [cyrosol] + ala-L-glu-L [extracellular] -> H+ [cyrosol] + ADP [cyrosol] + Phosphate [cyrosol] + ala-L-glu-L [cyrosol] | several | 3.A.1.5.- | - | -
rxn05219: L-Methionine ABC transport | ATP [cyrosol] + H2O [cyrosol] + L-Methionine [extracellular] -> H+ [cyrosol] + ADP [cyrosol] + L-Methionine [cyrosol] + Phosphate [cyrosol] | several | 3.6.3.22 | - | -
rxn05171: Nitrate-ABC transport | ATP [cyrosol] + H2O [cyrosol] + Nitrate [extracellular] -> H+ [cyrosol] + ADP [cyrosol] + Phosphate [cyrosol] + Nitrate [cyrosol] | several | 3.6.3.26 | - | -
rxn03991: nitric oxide, NADPH2:oxygen oxidoreductase | NADPH + 2 O2 + 2 NO <-> H+ + NADP + 2 Nitrate | cyrosol | 1.14.12.17 | - | -
rxn03990: nitric oxide, NAD(P)H2:oxygen oxidoreductase | NADH + 2 O2 + 2 NO <-> H+ + NAD + 2 Nitrate | cyrosol | 1.14.12.17 | - | -
rxn05627: nitrate transport in via proton symport | H+ [extracellular] + Nitrate [extracellular] <-> H+ [cyrosol] + Nitrate [cyrosol] | several | - | - | -
rxn10120: Nitrate reductase (Ubiquinol-8) | 2 H+ [cyrosol] + Ubiquinol-8 [cyrosol] + Nitrate [cyrosol] -> 2 H+ [extracellular] + H2O [cyrosol] + Ubiquinone-8 [cyrosol] + Nitrite [cyrosol] | several | 1.7.99.4 | - | -
rxn08847: Lysophospholipase L2 (2-acylglycerophosphoglycerol, n-C14:1) | H2O + 2-Acyl-sn-glycero-3-phosphoglycerol tetradec-7-enoyl -> H+ + Glycerophosphoglycerol + tetradecenoate | cyrosol | 3.1.1.5 | - | -
rxn00299: GTP 7,8-8,9-dihydrolase | H2O + GTP -> H+ + Formate + 7,8-Dihydroneopterin 3'-triphosphate | cyrosol | 3.5.4.16 | - | -
rxn10114: formate dehydrogenase (quinone-8: 2 protons) | 3 H+ [cyrosol] + Formate [cyrosol] + Ubiquinone-8 [cyrosol] -> 2 H+ [extracellular] + CO2 [cyrosol] + Ubiquinol-8 [cyrosol] | several | 1.2.2.1 | - | -
rxn05559: formate transport in via proton symport | H+ [extracellular] + Formate [extracellular] <-> H+ [cyrosol] + Formate [cyrosol] | several | - | - | -
rxn04783: glycinamide ribonucleotide transformylase | ATP + Formate + GAR -> H+ + ADP + Phosphate + N-Formyl-GAR | cyrosol | 2.1.2.- | - | -
rxn00137: Adenosine 3',5'-bisphosphate 3'(2')-phosphohydrolase | H2O + Adenosine 3-5-bisphosphate -> H+ + Phosphate + AMP | cyrosol | 3.1.3.7 | - | -
rxn10126: succinate dehyrdogenase | Ubiquinone-8 + FADH2 -> Ubiquinol-8 + FAD | cyrosol | - | - | -
rxn12405: transport of (r)-3-hydroxybutanoate [extraorganism-cytosol](passive) | (R)-3-Hydroxybutanoate [extracellular] <-> (R)-3-Hydroxybutanoate [cyrosol] | several | - | - | -
rxn08808: Lysophospholipase L1 (2-acylglycerophosphoethanolamine, n-C18:0) (periplasm) | H+ + H2O + L-2-Lysophosphatidylethanolamine -> Glycerophosphoethanolamine + ocdca | cyrosol | 3.1.1.5 | - | -
rxn05537: Dipeptide transport via ABC system (gly-asp) | ATP [cyrosol] + H2O [cyrosol] + gly-asp-L [extracellular] -> H+ [cyrosol] + ADP [cyrosol] + Phosphate [cyrosol] + gly-asp-L [cyrosol] | several | 3.6.3.23 | - | -
rxn10188: Fucose 1-phosphate transport via phosphate antiport | 2 Phosphate [cyrosol] + L-Fucose 1-phosphate [extracellular] <-> 2 Phosphate [extracellular] + L-Fucose 1-phosphate [cyrosol] | several | - | - | -
rxn05585: hexanesulfonate transport via ABC system | ATP [cyrosol] + H2O [cyrosol] + hexanesulfonate [extracellular] -> H+ [cyrosol] + ADP [cyrosol] + Phosphate [cyrosol] + hexanesulfonate [cyrosol] | several | - | - | -
rxn10067: FMN-dependent monooxygenase (hexanesulfonate) | FMNH2 + O2 + hexanesulfonate -> H2O + Sulfite + FMN + hexanal | cyrosol | - | - | -
rxn06526: NADPH:protein-disulfide oxidoreductase | NADP + Protein dithiol <-> H+ + NADPH + Protein disulfide | cyrosol | 1.8.1.8 | - | -
rxn05207: Na+/malate symporter | Na+ [extracellular] + L-Malate [extracellular] <-> L-Malate [cyrosol] + Na+ [cyrosol] | several | - | - | -
rxn08900: Malate dehydrogenase (ubiquinone 8 as acceptor) | L-Malate + Ubiquinone-8 -> Oxaloacetate + Ubiquinol-8 | cyrosol | 1.1.5.4 | - | -
rxn05605: L-malate transport in via proton symport | H+ [extracellular] + L-Malate [extracellular] <-> H+ [cyrosol] + L-Malate [cyrosol] | several | 2.A.56.-.- | - | -
rxn05593: inositol transport in via proton symport | H+ [extracellular] + L-Inositol [extracellular] <-> H+ [cyrosol] + L-Inositol [cyrosol] | several | - | - | -
rxn09687: deoxyinosine transport in via proton symport | H+ [extracellular] + Deoxyinosine [extracellular] <-> H+ [cyrosol] + Deoxyinosine [cyrosol] | several | - | - | -
rxn10113: cytochrome oxidase bo3 (ubiquinol-8: 2.5 protons) | 2.5 H+ [cyrosol] + 0.5 O2 [cyrosol] + Ubiquinol-8 [cyrosol] -> 2.5 H+ [extracellular] + H2O [cyrosol] + Ubiquinone-8 [cyrosol] | several | - | - | -
rxn05176: Thiosulfate-ABC transport | ATP [cyrosol] + H2O [cyrosol] + H2S2O3 [extracellular] -> H+ [cyrosol] + ADP [cyrosol] + Phosphate [cyrosol] + H2S2O3 [cyrosol] | several | 3.6.3.25, 7.3.2.d | - | -
rxn05317: DADNt2 | H+ [extracellular] + Deoxyadenosine [extracellular] <-> H+ [cyrosol] + Deoxyadenosine [cyrosol] | several | - | - | -
rxn02187: 2-Acetolactate methylmutase | ALCTT <-> 2-Oxo-3-hydroxyisovalerate | cyrosol | 1.1.1.86 | - | -
rxn10160: D-galactonate transport via proton symport, reversible | H+ [extracellular] + D-Galactonate [extracellular] <-> H+ [cyrosol] + D-Galactonate [cyrosol] | several | - | - | -
rxn05543: Dipeptide transport via ABC system (ala-his) | ATP [cyrosol] + H2O [cyrosol] + Ala-His [extracellular] -> H+ [cyrosol] + ADP [cyrosol] + Phosphate [cyrosol] + Ala-His [cyrosol] | several | 3.6.3.23 | - | -
rxn10181: NMN permease | Nicotinamide ribonucleotide [extracellular] <-> Nicotinamide ribonucleotide [cyrosol] | several | - | - | -
rxn12849: Gly-Leu ABC transporters | ATP [cyrosol] + H2O [cyrosol] + Gly-Leu [extracellular] -> ADP [cyrosol] + Phosphate [cyrosol] + Gly-Leu [cyrosol] | several | 3.A.1.5.- | - | -
rxn05152: L-Aspartate-ABC transport | L-Aspartate [extracellular] + ATP [cyrosol] + H2O [cyrosol] -> H+ [cyrosol] + L-Aspartate [cyrosol] + ADP [cyrosol] + Phosphate [cyrosol] | several | 3.6.3.21 | - | -
rxn10182: putrescine/ornithine antiporter | Ornithine [cyrosol] + Putrescine [extracellular] <-> Putrescine [cyrosol] + Ornithine [extracellular] | several | - | - | -
rxn10131: arginine/ornithine antiporter | Ornithine [cyrosol] + L-Arginine [extracellular] <-> L-Arginine [cyrosol] + Ornithine [extracellular] | several | - | - | -
rxn12224: 2-octaprenyl-6-methoxyphenol hydroxylase | O2 + 2-Octaprenyl-6-methoxyphenol -> H2O + 2-Octaprenyl-6-methoxy-1,4-benzoquinone | cyrosol | - | - | -
rxn05533: Dipeptide transport via ABC system (ala-asp) | ATP [cyrosol] + H2O [cyrosol] + ala-L-asp-L [extracellular] -> H+ [cyrosol] + ADP [cyrosol] + Phosphate [cyrosol] + ala-L-asp-L [cyrosol] | several | 3.6.3.23 | - | -
rxn10315: isohexadecanoyl-lipoteichoic acid synthesis (n=24), linked, N-acetylglucosamine substituted | 24 UDP-N-acetylglucosamine + Isohexadecanoyllipoteichoic acid (n=24), linked, unsubstituted <-> 24 UDP + Isohexadecanoyllipoteichoic acid (n=24), linked, N-acetyl-D-glucosamine | cyrosol | 2.7.8.- | - | -
rxn10116: Glucose dehydrogenase (ubiquinone-8 as acceptor) | Ubiquinone-8 [cyrosol] + D-Glucose [extracellular] + H2O [extracellular] -> H+ [extracellular] + Ubiquinol-8 [cyrosol] + GLCN [extracellular] | several | - | - | -
rxn05571: D-gluconate transport via proton symport | H+ [extracellular] + GLCN [extracellular] <-> H+ [cyrosol] + GLCN [cyrosol] | several | - | - | -
rxn01279: D-Gluconate:(acceptor) 2-oxidoreductase | FAD + GLCN <-> FADH2 + 2-Dehydro-D-gluconate | cyrosol | 1.1.99.3 | - | -
rxn10309: stearoyl-lipoteichoic acid synthesis (n=24), linked, N-acetylglucosamine substituted | 24 UDP-N-acetylglucosamine + Stearoyllipoteichoic acid (n=24), linked, unsubstituted <-> 24 UDP + Stearoyllipoteichoic acid (n=24), linked, N-acetyl-D-glucosamine | cyrosol | 2.7.8.- | - | -
rxn05250: FACOAL160(ISO) | H+ + ATP + CoA + fa6 -> PPi + AMP + fa6coa | cyrosol | 6.2.1.3 | - | -
rxn10174: maltohexaose transport via ABC system | ATP [cyrosol] + H2O [cyrosol] + Maltohexaose [extracellular] -> H+ [cyrosol] + ADP [cyrosol] + Phosphate [cyrosol] + Maltohexaose [cyrosol] | several | - | - | -
rxn01093: ATP:2,3-dihydroxybenzoate adenylyltransferase | H+ + ATP + 2,3-Dihydroxybenzoate <-> PPi + (2,3-Dihydroxybenzoyl)adenylate | cyrosol | 2.7.7.58 | - | -
rxn05287: GGTT | Isopentenyldiphosphate + Geranylgeranyl diphosphate -> PPi + pendp | cyrosol | 2.5.1.81 | - | -
rxn03892: PPTT | Isopentenyldiphosphate + pendp -> PPi + all-trans-Hexaprenyl diphosphate | cyrosol | 2.5.1.- | - | -
rxn03891: trans-hexaprenyltranstransferase | Isopentenyldiphosphate + all-trans-Hexaprenyl diphosphate -> all-trans-Heptaprenyl diphosphate + PPi | cyrosol | 2.5.1.- | - | -
rxn12008 | Isopentenyldiphosphate + all-trans-Heptaprenyl diphosphate -> Farnesylfarnesylgeraniol + PPi | cyrosol | 2.5.1.- | - | -
rxn08333: 1,4-dihydroxy-2-naphthoate octaprenyltransferase | Farnesylfarnesylgeraniol + H+ + 1-4-Dihydroxy-2-naphthoate -> PPi + CO2 + 2-Demethylmenaquinol 8 | cyrosol | 2.5.1.74 | unknown gene | -
rxn02782: 2,5-Dihydro-5-oxofuran-2-acetate lyase (decyclizing) | Muconolactone <-> H+ + cis,cis-Muconate | cyrosol | 5.5.1.1 | - | -
rxn01241: Dihydrolipoamide:NAD+ oxidoreductase | NAD + Dihydrolipoamide <-> H+ + NADH + Lipoamide | cyrosol | 1.8.1.4 | - | -
rxn01117: D-Arabinose-5-phosphate ketol-isomerase | D-Arabinose5-phosphate <-> D-Ribulose5-phosphate | cyrosol | 5.3.1.13 | - | -
rxn09289: dTDP-4-amino-4,6-dideoxy-D-glucose acetyltransferase | Acetyl-CoA + dTDP-4-amino-4,6-dideoxy-D-glucose -> H+ + CoA + dTDP-4-acetamido-4,6-dideoxy-D-galactose | cyrosol | - | - | -
rxn12500: tricarballylate dehydrogenase | Ubiquinone-8 + tricarballylate <-> Ubiquinol-8 + cis-Aconitate | cyrosol | - | - | -
rxn05312: PIt6 | H+ [cyrosol] + Phosphate [cyrosol] -> H+ [extracellular] + Phosphate [extracellular] | several | 2.A.20.-.- | - | -
rxn05671: D-xylose transport in via proton symport | H+ [extracellular] + Xylose [extracellular] <-> H+ [cyrosol] + Xylose [cyrosol] | several | - | - | -
rxn05172: Taurine-ABC transport | ATP [cyrosol] + H2O [cyrosol] + Taurine [extracellular] -> H+ [cyrosol] + ADP [cyrosol] + Phosphate [cyrosol] + Taurine [cyrosol] | several | 3.6.3.36 | - | -
rxn05737: FMN-dependent monooxygenase (taurine) | FMNH2 + O2 + Taurine -> H2O + Sulfite + FMN + Aminoacetaldehyde | cyrosol | 1.14.14.5 | - | -
rxn05735: aldehyde dehydrogenase (aminoacetaldehyde, NAD) | H2O + NAD + Aminoacetaldehyde -> 2 H+ + Glycine + NADH | cyrosol | - | - | -
rxn05687: Putrescine transport in via proton symport | H+ [extracellular] + Putrescine [extracellular] -> H+ [cyrosol] + Putrescine [cyrosol] | several | - | - | -
rxn05540: Dipeptide transport via ABC system (ala-gln) | ATP [cyrosol] + H2O [cyrosol] + Ala-Gln [extracellular] -> H+ [cyrosol] + ADP [cyrosol] + Phosphate [cyrosol] + Ala-Gln [cyrosol] | several | 3.6.3.23 | - | -
rxn05179: L-Isoleucine-ABC transport | ATP [cyrosol] + H2O [cyrosol] + L-Isoleucine [extracellular] -> H+ [cyrosol] + ADP [cyrosol] + Phosphate [cyrosol] + L-Isoleucine [cyrosol] | several | 3.6.3.22 | - | -
rxn05244: Branched chain amino acid:H+ symporter (Isoleucine) | H+ [extracellular] + L-Isoleucine [extracellular] <-> H+ [cyrosol] + L-Isoleucine [cyrosol] | several | - | - | -